AGORA2 Escherichia coli IAI39: Vitamin B6 metabolism
Organism: Escherichia coli IAI39
14 reactions and 21 genes.

- D-Erythrose 4-phosphate + H2O + NAD+ ⇌ 4-Phospho-D-erythronate + 2 H+ + NADH in the cytosol. Erythrose 4-phosphate dehydrogenase (EC 1.2.1.72), encoded by ECIAI39_1274 or ECIAI39_3341.
- 4-Phospho-D-erythronate + NAD+ ⇌ H+ + NADH + 2-Oxo-3-hydroxy-4-phosphobutanoate in the cytosol. Erythronate 4-phosphate (4per) dehydrogenase (EC 1.1.1.290), encoded by 585057.6.1415_4.peg or 585057.6.2573_3.peg.
- L-glutamate + 2-Oxo-3-hydroxy-4-phosphobutanoate ⇌ 2-Oxoglutarate + O-Phospho-4-hydroxy-L-threonine in the cytosol. O-Phospho-4-hydroxy-L-threonine:2-oxoglutarate aminotransferase (EC 2.6.1.52), encoded by 585057.6.2334.peg.
- H2O + O-Phospho-4-hydroxy-L-threonine → 4-Hydroxy-L-threonine + phosphate in the cytosol. 4-Hydroxy-L-threonine synthase (EC 4.2.3.1), encoded by YP_002406052.1 or ECIAI39_0003.
- NAD+ + O-Phospho-4-hydroxy-L-threonine ⇌ 2-Amino-3-oxo-4-phosphonooxybutyrate + H+ + NADH in the cytosol. NAD-dependent threonine 4-phosphate dehydrogenase (EC 1.1.1.262), encoded by 585057.6.59_6.peg.
- 2-Amino-3-oxo-4-phosphonooxybutyrate + H+ → 3-Amino-2-oxopropyl phosphate + CO2 in the cytosol. 4-hydroxythreonine-4-phosphate dehydrogenase (EC 1.1.1.262), encoded by YP_002406103.1 or ECIAI39_0055.
- 3-Amino-2-oxopropyl phosphate + 1-deoxy-D-xylulose 5-phosphate → 2 H2O + H+ + Pyridoxine 5-phosphate + phosphate in the cytosol. pyridoxine 5-phosphate synthase (EC 2.6.99.2), encoded by 585057.6.2877.peg.
- O2 + Pyridoxine 5-phosphate → Hydrogen peroxide + Pyridoxal 5-phosphate in the cytosol. Pyridoxine 5-Phosphate Oxidase (EC 1.4.3.5), encoded by 585057.6.1484.peg.
- NAD+ + Pyridoxine 5-phosphate → H+ + NADH + Pyridoxal 5-phosphate in the cytosol. pyridoxine 5-phosphate oxidase (anaerboic (EC 1.4.3.5), no gene assigned.
- NAD+ + O-Phospho-4-hydroxy-L-threonine ⇌ 3-Amino-2-oxopropyl phosphate + CO2 + NADH in the cytosol. 4-(phosphonooxy)threonine:NAD oxidoreductase, encoded by YP_002406103.1 or ECIAI39_0055.
- ATP + Pyridoxamine → ADP + H+ + Pyridoxamine 5-phosphate in the cytosol. Pyridoxamine Kinase (EC 2.7.1.35), encoded by (ECIAI39_1419 or ECIAI39_2564 or YP_002408514.1) or (YP_002406051.1 or ECIAI39_0002).
- H2O + O2 + Pyridoxamine 5-phosphate → Hydrogen peroxide + Ammonium + Pyridoxal 5-phosphate in the cytosol. Pyridoxamine 5-Phosphate Oxidase (EC 1.4.3.5), encoded by ECIAI39_1417 or YP_002407422.1.
- ATP + Pyridoxal → ADP + H+ + Pyridoxal 5-phosphate in the cytosol. Pyridoxal Kinase (EC 2.7.1.35), encoded by 585057.6.1486_11.peg or 585057.6.2670_11.peg.
- ATP + Pyridoxine → ADP + H+ + Pyridoxine 5-phosphate in the cytosol. Pyridoxine Kinase (EC 2.7.1.35), encoded by (ECIAI39_2564 or YP_002408514.1 or ECIAI39_1419) or (ECIAI39_0002 or YP_002406051.1).